Model Exported from COBRA Toolbox (hongzhonglu/yeast_GEM_multi_omics_analysis): Sphingolipid metabolism
Organism: Saccharomyces cerevisiae S288C
13 reactions and 6 genes.

1. 3-dehydrosphinganine reductase (r_0041)
   3-ketosphinganine + H+ + NADPH => NADP(+) + sphinganine  (cytoplasm)
   Genes: TSC10 [YBR265W]
   Note: model.S(602,36) curated (PR #222)

2. phytosphingosine synthesis (r_0922)
   H+ + NADPH + oxygen + sphinganine => H2O + NADP(+) + phytosphingosine  (cytoplasm)
   Genes: SUR2 [YDR297W]
   Note: MetaNetX ID curated (PR #220) | alternative MetaNetX ID MNXR110321 (PR #220)

3. phytoceramidase (r_0919)
   lignoceric acid + phytosphingosine => ceramide-2 (C24) + H2O  (cytoplasm)
   Genes: YPC1 [YBR183W]
   Note: model.S(611,708) curated (PR #222)

4. ceramide-3 synthase (24C) (r_0267)
   ceramide-2 (C24) + H+ + NADPH + oxygen => ceramide-3 (C24) + H2O + NADP(+)  (cytoplasm)
   Genes: SCS7 [YMR272C]

5. ceramide-4 synthase (24C) (r_0269)
   ceramide-3 (C24) + H+ + NADPH + oxygen => ceramide-4 (C24) + H2O + NADP(+)  (cytoplasm)
   Genes: SCS7 [YMR272C]

6. ceramide-1 hydroxylase (24C) (r_0259)
   ceramide-1 (C24) + H+ + NADPH + oxygen => ceramide-2 (C24) + H2O + NADP(+)  (cytoplasm)
   Genes: SUR2 [YDR297W]

7. ceramide-1 hydroxylase (24C) (r_0260)
   ceramide-1 (C24) + H+ + NADPH + oxygen => ceramide-2' (C24) + H2O + NADP(+)  (cytoplasm)
   Genes: SCS7 [YMR272C]

8. ceramide-1 hydroxylase (26C) (r_0261)
   ceramide-1 (C26) + H+ + NADPH + oxygen => ceramide-2 (C26) + H2O + NADP(+)  (cytoplasm)
   Genes: SUR2 [YDR297W]

9. ceramide-3 synthase (26C) (r_0268)
   ceramide-2 (C26) + H+ + NADPH + oxygen => ceramide-3 (C26) + H2O + NADP(+)  (cytoplasm)
   Genes: SCS7 [YMR272C]

10. ceramide-4 synthase (26C) (r_0270)
   ceramide-3 (C26) + H+ + NADPH + oxygen => ceramide-4 (C26) + H2O + NADP(+)  (cytoplasm)
   Genes: SCS7 [YMR272C]

11. ceramide-1 hydroxylase (26C) (r_0262)
   ceramide-1 (C26) + H+ + NADPH + oxygen => ceramide-2' (C26) + H2O + NADP(+)  (cytoplasm)
   Genes: SCS7 [YMR272C]

12. sphingoid base-phosphate phosphatase (phytosphingosine 1-phosphate) (r_1004)
   H2O + phytosphingosine 1-phosphate => phosphate + phytosphingosine  (cytoplasm)
   Genes: LCB3 [YJL134W] or YSR3 [YKR053C]

13. sphingoid base-phosphate phosphatase (sphinganine 1-phosphatase) (r_1005)
   H2O + sphinganine 1-phosphate => phosphate + sphinganine  (cytoplasm)
   Genes: LCB3 [YJL134W] or YSR3 [YKR053C]